BiGG (Jingyi-Cai/OptME): VITAMIN E METABOLISM
Organism: an organism or community that the file does not name
25 reactions.
The model file names no subsystems; reactions are grouped by the subsystem or pathway that their identifiers have in BiGG, VMH, KEGG or MetaCyc, so a group may be only a fragment of its pathway.

- 4alpha,5-epoxy-8alpha-hydroperoxytocopherone + H2O <=> 2,3-epoxy-alpha-tocopheryl quinone + Hydrogen peroxide in the cytosol. RE2377, no gene assigned.
- Gamma-Tocopherol + H+ + NADPH + O2 => 13'-hydroxy-gama-tocopherol + H2O + NADP+ in the endoplasmic reticulum. RE2382, no gene assigned.
- 13'-hydroxy-gama-tocopherol + H+ + 2 NADPH + 2 O2 => 13'-carboxy-gama-tocopherol + 3 H2O + 2 NADP+ in the endoplasmic reticulum. RE2398, no gene assigned.
- Alpha-Tocopherol + H+ + NADPH + O2 => 13'-hydroxy-alpha-tocopherol + H2O + NADP+ in the endoplasmic reticulum. RE2387 (EC 1.14.13.30), no gene assigned.
- 13'-hydroxy-alpha-tocopherol + H+ + 2 NADPH + 2 O2 => 13'-carboxy-alpha-tocopherol + 3 H2O + 2 NADP+ in the endoplasmic reticulum. RE2383, no gene assigned.
- Nitrosoperoxycarbonate => Peroxynitrite + CO2 in the cytosol. RE2533, no gene assigned.
- Peroxynitrite + Gamma-Tocopherol + H+ <=> 5-nitro-gama-tocopherol + H2O in the cytosol. RE2948, no gene assigned.
- Gama-tocopheroxyl radical + Nitrite <=> 5-nitro-gama-tocopherol in the cytosol. RE2705, no gene assigned.
- 13'-hydroxy-gama-tocotrienol + H+ + 2 NADPH + 2 O2 => 13'-carboxy-gama-tocotrienol + 3 H2O + 2 NADP+ in the cytosol. RE3440, no gene assigned.
- 13'-hydroxy-gama-tocotrienol + H+ + 2 NADPH + 2 O2 => 13'-carboxy-gama-tocotrienol + 3 H2O + 2 NADP+ in the endoplasmic reticulum. RE3440, no gene assigned.
- Alpha-tocopheryl hydroquinone [cytosol] + Ubiquinone-10 [mitochondrion] <=> Alpha-tocopheryl quinone [cytosol] + Ubiquinol-10 [mitochondrion]. HMR 6500, no gene assigned.
- Alpha-tocopheryl hydroquinone + Ubiquinone-10 <=> Alpha-tocopheryl quinone + Ubiquinol-10 in the cytosol. RE2327, no gene assigned.
- 8alpha-hydroxytocopherone <=> Alpha-tocopheryl quinone in the cytosol. RE2373, no gene assigned.
- 7,8-epoxy-8alpha-hydroperoxytocopherone + H2O <=> 5,6-epoxy-alpha-tocopheryl quinone + Hydrogen peroxide in the cytosol. RE2375, no gene assigned.
- Alpha-Tocopherol + H+ + NADPH + O2 => 13'-hydroxy-alpha-tocopherol + H2O + NADP+ in the cytosol. RE2387 (EC 1.14.13.30), no gene assigned.
- 13'-hydroxy-alpha-tocopherol + H+ + 2 NADPH + 2 O2 => 13'-carboxy-alpha-tocopherol + 3 H2O + 2 NADP+ in the cytosol. RE2383, no gene assigned.
- Alpha-Tocotrienol + H+ + NADPH + O2 => 13'-hydroxy-alpha-tocotrienol + H2O + NADP+ in the cytosol. RE3464, no gene assigned.
- 13'-hydroxy-alpha-tocotrienol + H+ + 2 NADPH + 2 O2 => 13'-carboxy-alpha-tocotrienol + 3 H2O + 2 NADP+ in the cytosol. RE3370, no gene assigned.
- Alpha-Tocotrienol + H+ + NADPH + O2 => 13'-hydroxy-alpha-tocotrienol + H2O + NADP+ in the endoplasmic reticulum. RE3464, no gene assigned.
- 13'-hydroxy-alpha-tocotrienol + H+ + 2 NADPH + 2 O2 => 13'-carboxy-alpha-tocotrienol + 3 H2O + 2 NADP+ in the endoplasmic reticulum. RE3370, no gene assigned.
- Gama-tocopheroxyl radical + H2O <=> 8alpha-hydroxy-gama-tocopherone + H+ in the cytosol. RE3636, no gene assigned.
- 8alpha-hydroxy-gama-tocopherone <=> Gama-tocopheryl quinone in the cytosol. RE3295, no gene assigned.
- Gama-tocopheroxyl radical + H+ <=> Gamma-Tocopherol in the cytosol. HMR 6456, no gene assigned.
- Gamma-Tocopherol + H+ + NADPH + O2 => 13'-hydroxy-gama-tocopherol + H2O + NADP+ in the cytosol. RE2382, no gene assigned.
- 13'-hydroxy-gama-tocopherol + H+ + 2 NADPH + 2 O2 => 13'-carboxy-gama-tocopherol + 3 H2O + 2 NADP+ in the cytosol. RE2398, no gene assigned.